Glycerophospholipid metabolism in Salmonella enterica subsp salamae str 3588 07 (part 1 of 2)
Subsystem of AGORA2 Salmonella enterica subsp salamae str 3588 07, a genome-scale metabolic model of Salmonella enterica subsp salamae str 3588 07, version 2.01. It holds 204 reactions and 74 genes.

reaction | equation | compartment | EC | gene rule | PMID
2-Acyl-1-(1-alkenyl)-sn-glycero-3-phosphate hydrolase | 2-Acyl-1-(1-Alkenyl)-Sn-Glycero-3-Phosphate + Water ⇌ 1-Alkenyl-2-acylglycerol + 2 proton + hydrogenphosphate | cytosol | - | WP_000830102.1 | -
CDPcholine:1-alkenyl-2-acylglycerol cholinephosphotransferase | 1-Alkenyl-2-acylglycerol + CDPcholine ⇌ Choline plasmalogen + CMP + proton | cytosol | - | WP_000040006.1 | -
Acetyl-CoA:1-alkyl-sn-glycero-3-phosphate 2-O-acetyltransferase | 1-alkyl-sn-glycerol 3-phosphate(1-) + Acetyl-CoA + proton ⇌ 2-Acetyl-1-alkyl-sn-glycero-3-phosphate + Coenzyme A | cytosol | - | SASAL_RS24695 or WP_001263895.1 | -
14-methyl-hexa-decanoyl-ACP[acyl-carrier-protein] transferase | 14-methyl-hexa-decanoyl-ACP + Coenzyme A ⇌ acyl carrier protein + fa12coa,Anteiso-C17:0 CoA Anteisoheptadecanoyl-CoA | cytosol | 2.3.1.180 | SASAL_RS13485 or WP_000191348.1 or SASAL_RS01425 | -
2-methylbutanoyl-CoA[acyl-carrier-protein] transferase | 2-methylbutanoyl-CoA(4-) + acyl carrier protein ⇌ 2-methylbutanoyl-ACP,2-methylbutyryl-ACP + Coenzyme A | cytosol | 2.3.1.180 | SASAL_RS01425 or WP_000191348.1 or SASAL_RS13485 | -
12-methyl-tetra-decanoyl-ACP[acyl-carrier-protein] transferase | 12-methyl-tetra-decanoyl-ACP + Coenzyme A ⇌ acyl carrier protein + fa4coa,Anteiso-C15:0 CoA Anteisopentadecanoyl-CoA | cytosol | 2.3.1.180 | WP_000191348.1 or SASAL_RS01425 or SASAL_RS13485 | -
2-methylpropionyl-CoA[acyl-carrier-protein] transferase | acyl carrier protein + isobutyryl-CoA(4-) ⇌ 2-methylpropionyl-ACP,isobutyryl-ACP + Coenzyme A | cytosol | 2.3.1.180 | WP_000191348.1 or SASAL_RS01425 or SASAL_RS13485 | -
14-methyl-pentadecanoyl-ACP[acyl-carrier-protein] transferase | 14-methyl-pentadecanoyl-ACP + Coenzyme A ⇌ acyl carrier protein + fa6coa,Iso-C16:0 CoA Isohexadecanoyl-CoA | cytosol | 2.3.1.180 | WP_000191348.1 or SASAL_RS01425 or SASAL_RS13485 | -
15-methyl-hexa-decanoyl-ACP[acyl-carrier-protein] transferase | 15-methyl-hexa-decanoyl-ACP + Coenzyme A ⇌ acyl carrier protein + fa11coa, Iso-C17:0 CoA Isoheptadecanoyl-CoA | cytosol | 2.3.1.180 | SASAL_RS13485 or WP_000191348.1 or SASAL_RS01425 | -
13-methyl-tetra-decanoyl-ACP[acyl-carrier-protein] transferase | 13-methyl-tetra-decanoyl-ACP + Coenzyme A ⇌ acyl carrier protein + fa3coa,Iso-C15:0 CoA Isopentadecanoyl-CoA | cytosol | 2.3.1.180 | SASAL_RS13485 or WP_000191348.1 or SASAL_RS01425 | -
12-methyl-tridecanoyl-ACP[acyl-carrier-protein] transferase | 12-methyl-tridecanoyl-ACP + Coenzyme A ⇌ acyl carrier protein + fa1coa,Iso-C14:0 CoA Isotetradecanoyl-CoA | cytosol | 2.3.1.180 | SASAL_RS13485 or SASAL_RS01425 or WP_000191348.1 | -
3-methylbutanoyl-CoA[acyl-carrier-protein] transferase | acyl carrier protein + Isovaleryl-CoA ⇌ 3-methylbutanoyl-ACP,isovaleryl-ACP + Coenzyme A | cytosol | 2.3.1.180 | WP_000191348.1 or SASAL_RS01425 or SASAL_RS13485 | -
hexadecanoyl-ACP[acyl-carrier-protein] transferase | Coenzyme A + Palmitoyl-ACP (n-C16:0ACP) ⇌ acyl carrier protein + Palmitoyl-CoA (n-C16:0CoA) | cytosol | 2.3.1.180 | SASAL_RS13485 or WP_000191348.1 or SASAL_RS01425 | -
stearyl-ACP[acyl-carrier-protein] transferase | Coenzyme A + Octadecanoyl-ACP (n-C18:0ACP) ⇌ acyl carrier protein + Stearoyl-CoA (n-C18:0CoA) | cytosol | 2.3.1.180 | SASAL_RS13485 or WP_000191348.1 or SASAL_RS01425 | -
tetradecanoyl-ACP[acyl-carrier-protein] transferase | Coenzyme A + Myristoyl-ACP (n-C14:0ACP) ⇌ acyl carrier protein + Tetradecanoyl-CoA (n-C14:0CoA) | cytosol | 2.3.1.180 | SASAL_RS01425 or WP_000191348.1 or SASAL_RS13485 | -
myristoyl-1-acylglycerol-3-phosphate O-acyltransferase | 1-tetradecanoyl-sn-glycerol 3-phosphate + Tetradecanoyl-CoA (n-C14:0CoA) → Coenzyme A + 1,2-ditetradecanoyl-sn-glycerol 3-phosphate | cytosol | 2.3.1.51 | WP_026065592.1 or SASAL_RS22990 or SASAL_RS14975 | -
CDP-diacylglycerol synthetase (n-C14:0) | CTP + proton + 1,2-ditetradecanoyl-sn-glycerol 3-phosphate → CDP-1,2-ditetradecanoylglycerol + Diphosphate | cytosol | 2.7.7.41 | SASAL_RS06600 or SASAL_RS22985 or WP_000979291.1 or WP_000922422.1 | -
CDP-Diacylglycerol pyrophostatase (n-C14:0) | CDP-1,2-ditetradecanoylglycerol + Water → CMP + 2 proton + 1,2-ditetradecanoyl-sn-glycerol 3-phosphate | cytosol | 3.6.1.26 | SASAL_RS10570 | -
Phosphatidylglycerol synthase (n-C14:0) | CDP-1,2-ditetradecanoylglycerol + Glycerol 3-phosphate → CMP + proton + Phosphatidylglycerophosphate (ditetradecanoyl, n-C14:0) | cytosol | 2.7.8.5 | SASAL_RS21330 or SASAL_RS22980 or WP_001160192.1 | -
phosphatidylglycerol phosphate phosphatase (n-C14:0) | Water + Phosphatidylglycerophosphate (ditetradecanoyl, n-C14:0) → Phosphatidylglycerol (ditetradecanoyl, n-C14:0) + hydrogenphosphate | cytosol | 3.1.3.27 | (WP_000154035.1 or SASAL_RS05645) or (SASAL_RS22470 or WP_000948653.1) | -
myristoyl-cardiolipin synthase | 2 Phosphatidylglycerol (ditetradecanoyl, n-C14:0) ⇌ cardiolipin (tetratetradecanoyl, n-C14:0) + Glycerol | cytosol | 2.7.8.- | SASAL_RS22315 or SASAL_RS03310 | -
palmitoyl-cardiolipin synthase | 2 Phosphatidylglycerol (dihexadecanoyl, n-C16:0) ⇌ cardiolipin (tetrahexadecanoyl, n-C16:0) + Glycerol | cytosol | 2.7.8.- | SASAL_RS22315 or SASAL_RS03310 | -
stearoyl-cardiolipin synthase | 2 Phosphatidylglycerol (dioctadecanoyl, n-C18:0) ⇌ cardiolipin (tetraoctadecanoyl, n-C18:0) + Glycerol | cytosol | 2.7.8.- | SASAL_RS22315 or SASAL_RS03310 | -
anteisopentadecanoyl-cardiolipin synthase | 2 Phosphatidylglycerol (12-methyl-tetradecanoyl, anteiso-C15) ⇌ cardiolipin (12-methyl-tetradecanoyl, anteiso-C15) + Glycerol | cytosol | 2.7.8.- | SASAL_RS03310 or SASAL_RS22315 | -
anteisoheptadecanoyl-cardiolipin synthase | 2 Phosphatidylglycerol (14-methyl-hexadecanoyl, anteiso-C17) ⇌ cardiolipin (14-methyl-hexadecanoyl, anteiso-C17) + Glycerol | cytosol | 2.7.8.- | SASAL_RS03310 or SASAL_RS22315 | -
isotetradecanoyl-cardiolipin synthase | 2 Phosphatidylglycerol (12-methyltridecanoyl, iso-C14) ⇌ cardiolipin (12-methyl-tridecanoyl, iso-C14) + Glycerol | cytosol | 2.7.8.- | SASAL_RS03310 or SASAL_RS22315 | -
isopentadecanoyl-cardiolipin synthase | 2 Phosphatidylglycerol (13-methyltetradecanoyl, iso-C15) ⇌ cardiolipin (13-methyl-tetradecanoyl, iso-C15) + Glycerol | cytosol | 2.7.8.- | SASAL_RS03310 or SASAL_RS22315 | -
isohexadecanoyl-cardiolipin synthase | 2 Phosphatidylglycerol (14-methylpentadecanoyl, iso-C16) ⇌ cardiolipin (14-methyl-pentadecanoyl, iso-C16) + Glycerol | cytosol | 2.7.8.- | SASAL_RS03310 or SASAL_RS22315 | -
isoheptadecanoyl-cardiolipin synthase | 2 Phosphatidylglycerol (15-methyl-hexadecanoyl, iso-C17) ⇌ cardiolipin (15-methyl-hexadecanoyl, iso-C17) + Glycerol | cytosol | 2.7.8.- | SASAL_RS22315 or SASAL_RS03310 | -
Glycerol dehydrogenase | Glycerol + Nicotinamide adenine dinucleotide → glycerone + proton + Nicotinamide adenine dinucleotide - reduced | cytosol | 1.1.1.6 | (WP_000374037.1 or SASAL_RS04370 or SASAL_RS10385) or (SASAL_RS10385 or WP_000374037.1 or SASAL_RS04370) | -
Glycerol Kinase | ATP + Glycerol → ADP + Glycerol 3-phosphate + proton | cytosol | 2.7.1.30 | WP_000136809.1 or SASAL_RS10525 | -
glycerol-3-phosphate acyltransferase (C12:0) | Dodecanoyl-ACP (n-C12:0ACP) + Glycerol 3-phosphate → 1-acyl-sn-glycerol 3-phosphate(2-) + acyl carrier protein | cytosol | 2.3.1.15 | (WP_001272785.1 or SASAL_RS09820) or ((SASAL_RS14800 or SASAL_RS28375) and SASAL_RS01435) | -
1-tetradecanoyl-sn-glycerol 3-phosphate O-acyltransferase (n-C12:0) | 1-acyl-sn-glycerol 3-phosphate(2-) + Dodecanoyl-ACP (n-C12:0ACP) → acyl carrier protein + 1,2-didodecanoyl-sn-glycerol 3-phosphate | cytosol | 2.3.1.51 | SASAL_RS14975 or SASAL_RS22990 or WP_026065592.1 | -
CDP-diacylglycerol synthetase (n-C12:0) | CTP + proton + 1,2-didodecanoyl-sn-glycerol 3-phosphate → CDP-1,2-didodecanoylglycerol + Diphosphate | cytosol | 2.7.7.41 | SASAL_RS06600 or SASAL_RS22985 or WP_000979291.1 or WP_000922422.1 | -
CDP-Diacylglycerol pyrophostatase (n-C12:0) | CDP-1,2-didodecanoylglycerol + Water → CMP + 2 proton + 1,2-didodecanoyl-sn-glycerol 3-phosphate | cytosol | 3.6.1.26 | SASAL_RS10570 | -
Phosphatidylglycerol synthase (n-C12:0) | CDP-1,2-didodecanoylglycerol + Glycerol 3-phosphate → CMP + proton + Phosphatidylglycerophosphate (didodecanoyl, n-C12:0) | cytosol | 2.7.8.5 | WP_001160192.1 or SASAL_RS21330 or SASAL_RS22980 | -
phosphatidylglycerol phosphate phosphatase (n-C14:0) | Water + Phosphatidylglycerophosphate (didodecanoyl, n-C12:0) → Phosphatidylglycerol (didodecanoyl, n-C12:0) + hydrogenphosphate | cytosol | 3.1.3.27 | (SASAL_RS05645 or WP_000154035.1) or (SASAL_RS22470 or WP_000948653.1) | -
Phosphatidylserine syntase (n-C12:0) | CDP-1,2-didodecanoylglycerol + L-serine → CMP + proton + phosphatidylserine (didodecanoyl, n-C12:0) | cytosol | 2.7.8.8 | SASAL_RS17735 | -
Phosphatidylserine decarboxylase (n-C12:0) | proton + phosphatidylserine (didodecanoyl, n-C12:0) → Carbon dioxide + phosphatidylethanolamine (didodecanoyl, n-C12:0) | cytosol | 4.1.1.65 | WP_000934952.1 or SASAL_RS09100 | -
Lysophospholipase L1 (2-acylglycerophosphotidate, n-C12:0) | 1-acyl-sn-glycerol 3-phosphate(2-) + Water → laurate + Glycerol 3-phosphate + proton | cytosol | 3.1.1.5 | SASAL_RS11090 or WP_000487687.1 | -
glycerol-3-phosphate acyltransferase (C14:0) | Glycerol 3-phosphate + Myristoyl-ACP (n-C14:0ACP) → 1-tetradecanoyl-sn-glycerol 3-phosphate + acyl carrier protein | cytosol | 2.3.1.15 | (WP_001272785.1 or SASAL_RS09820) or ((SASAL_RS14800 or SASAL_RS28375) and SASAL_RS01435) | -
1-tetradecanoyl-sn-glycerol 3-phosphate O-acyltransferase (n-C14:0) | 1-tetradecanoyl-sn-glycerol 3-phosphate + Myristoyl-ACP (n-C14:0ACP) → acyl carrier protein + 1,2-ditetradecanoyl-sn-glycerol 3-phosphate | cytosol | 2.3.1.51 | SASAL_RS22990 or WP_026065592.1 or SASAL_RS14975 | -
Lysophospholipase L1 (2-acylglycerophosphotidate, n-C14:0) | 1-tetradecanoyl-sn-glycerol 3-phosphate + Water → Glycerol 3-phosphate + proton + tetradecanoate (n-C14:0) | cytosol | 3.1.1.5 | SASAL_RS11090 or WP_000487687.1 | -
glycerol-3-phosphate acyltransferase (C14:1) | Glycerol 3-phosphate + cis-tetradec-7-enoyl-[acyl-carrier protein] (n-C14:1) → 1-tetradec-7-enoyl-sn-glycerol 3-phosphate + acyl carrier protein | cytosol | 2.3.1.15 | (WP_001272785.1 or SASAL_RS09820) or (SASAL_RS01435 and (SASAL_RS14800 or SASAL_RS28375)) | -
1-tetradec-7-enoyl-sn-glycerol 3-phosphate O-acyltransferase (n-C14:1) | 1-tetradec-7-enoyl-sn-glycerol 3-phosphate + cis-tetradec-7-enoyl-[acyl-carrier protein] (n-C14:1) → acyl carrier protein + 1,2-ditetradec-7-enoyl-sn-glycerol 3-phosphate | cytosol | 2.3.1.51 | SASAL_RS14975 or WP_026065592.1 or SASAL_RS22990 | -
CDP-diacylglycerol synthetase (n-C14:1) | CTP + proton + 1,2-ditetradec-7-enoyl-sn-glycerol 3-phosphate → CDP-1,2-ditetradec-7-enoylglycerol + Diphosphate | cytosol | 2.7.7.41 | WP_000922422.1 or WP_000979291.1 or SASAL_RS22985 or SASAL_RS06600 | -
CDP-Diacylglycerol pyrophostatase (n-C14:1) | CDP-1,2-ditetradec-7-enoylglycerol + Water → CMP + 2 proton + 1,2-ditetradec-7-enoyl-sn-glycerol 3-phosphate | cytosol | 3.6.1.26 | SASAL_RS10570 | -
Phosphatidylglycerol synthase (n-C14:1) | CDP-1,2-ditetradec-7-enoylglycerol + Glycerol 3-phosphate → CMP + proton + Phosphatidylglycerophosphate (ditetradec-7-enoyl, n-C14:1) | cytosol | 2.7.8.5 | SASAL_RS22980 or SASAL_RS21330 or WP_001160192.1 | -
phosphatidylglycerol phosphate phosphatase (n-C14:1) | Water + Phosphatidylglycerophosphate (ditetradec-7-enoyl, n-C14:1) → Phosphatidylglycerol (ditetradec-7-enoyl, n-C14:1) + hydrogenphosphate | cytosol | 3.1.3.27 | (SASAL_RS05645 or WP_000154035.1) or (SASAL_RS22470 or WP_000948653.1) | -
Phosphatidylserine syntase (n-C14:1) | CDP-1,2-ditetradec-7-enoylglycerol + L-serine → CMP + proton + phosphatidylserine (ditetradec-7-enoyl, n-C14:1) | cytosol | 2.7.8.8 | SASAL_RS17735 | -
Phosphatidylserine decarboxylase (n-C14:1) | proton + phosphatidylserine (ditetradec-7-enoyl, n-C14:1) → Carbon dioxide + phosphatidylethanolamine (ditetradec-7-enoyl, n-C14:1) | cytosol | 4.1.1.65 | WP_000934952.1 or SASAL_RS09100 | -
Lysophospholipase L1 (2-acylglycerophosphotidate, n-C14:1) | 1-tetradec-7-enoyl-sn-glycerol 3-phosphate + Water → Glycerol 3-phosphate + proton + tetradecenoate (n-C14:1) | cytosol | 3.1.1.5 | SASAL_RS11090 or WP_000487687.1 | -
glycerol-3-phosphate acyltransferase (C16:0) | Glycerol 3-phosphate + Palmitoyl-ACP (n-C16:0ACP) → 1-hexadecanoyl-sn-glycerol 3-phosphate + acyl carrier protein | cytosol | 2.3.1.15 | (SASAL_RS09820 or WP_001272785.1) or (SASAL_RS01435 and (SASAL_RS28375 or SASAL_RS14800)) | -
palmitoyl-1-acylglycerol-3-phosphate O-acyltransferase | 1-hexadecanoyl-sn-glycerol 3-phosphate + Palmitoyl-CoA (n-C16:0CoA) → Coenzyme A + 1,2-dihexadecanoyl-sn-glycerol 3-phosphate | cytosol | 2.3.1.51 | SASAL_RS14975 or WP_026065592.1 or SASAL_RS22990 | -
CDP-diacylglycerol synthetase (n-C16:0) | CTP + proton + 1,2-dihexadecanoyl-sn-glycerol 3-phosphate → CDP-1,2-dihexadecanoylglycerol + Diphosphate | cytosol | 2.7.7.41 | WP_000979291.1 or WP_000922422.1 or SASAL_RS06600 or SASAL_RS22985 | -
CDP-Diacylglycerol pyrophostatase (n-C16:0) | CDP-1,2-dihexadecanoylglycerol + Water → CMP + 2 proton + 1,2-dihexadecanoyl-sn-glycerol 3-phosphate | cytosol | 3.6.1.26 | SASAL_RS10570 | -
Phosphatidylglycerol synthase (n-C16:0) | CDP-1,2-dihexadecanoylglycerol + Glycerol 3-phosphate → CMP + proton + Phosphatidylglycerophosphate (dihexadecanoyl, n-C16:0) | cytosol | 2.7.8.5 | SASAL_RS22980 or SASAL_RS21330 or WP_001160192.1 | -
phosphatidylglycerol phosphate phosphatase (n-C16:0) | Water + Phosphatidylglycerophosphate (dihexadecanoyl, n-C16:0) → Phosphatidylglycerol (dihexadecanoyl, n-C16:0) + hydrogenphosphate | cytosol | 3.1.3.27 | (SASAL_RS05645 or WP_000154035.1) or (SASAL_RS22470 or WP_000948653.1) | -
Phosphatidylserine syntase (n-C16:0) | CDP-1,2-dihexadecanoylglycerol + L-serine → CMP + proton + phosphatidylserine (dihexadecanoyl, n-C16:0) | cytosol | 2.7.8.8 | SASAL_RS17735 | -
Phosphatidylserine decarboxylase (n-C16:0) | proton + phosphatidylserine (dihexadecanoyl, n-C16:0) → Carbon dioxide + phosphatidylethanolamine (dihexadecanoyl, n-C16:0) | cytosol | 4.1.1.65 | SASAL_RS09100 or WP_000934952.1 | -
1-hexadecanoyl-sn-glycerol 3-phosphate O-acyltransferase (n-C16:0) | 1-hexadecanoyl-sn-glycerol 3-phosphate + Palmitoyl-ACP (n-C16:0ACP) → acyl carrier protein + 1,2-dihexadecanoyl-sn-glycerol 3-phosphate | cytosol | 2.3.1.51 | SASAL_RS14975 or WP_026065592.1 or SASAL_RS22990 | -
Lysophospholipase L1 (2-acylglycerophosphotidate, n-C16:0) | 1-hexadecanoyl-sn-glycerol 3-phosphate + Water → Glycerol 3-phosphate + proton + Hexadecanoate (n-C16:0) | cytosol | 3.1.1.5 | WP_000487687.1 or SASAL_RS11090 | -
glycerol-3-phosphate acyltransferase (C16:1) | Glycerol 3-phosphate + cis-hexadec-9-enoyl-[acyl-carrier protein] (n-C16:1) → 1-hexadec-9-enoyl-sn-glycerol 3-phosphate + acyl carrier protein | cytosol | 2.3.1.15 | (SASAL_RS09820 or WP_001272785.1) or (SASAL_RS01435 and (SASAL_RS28375 or SASAL_RS14800)) | -
1-hexadec-7-enoyl-sn-glycerol 3-phosphate O-acyltransferase (n-C16:1) | 1-hexadec-9-enoyl-sn-glycerol 3-phosphate + cis-hexadec-9-enoyl-[acyl-carrier protein] (n-C16:1) → acyl carrier protein + 1,2-dihexadec-9-enoyl-sn-glycerol 3-phosphate | cytosol | 2.3.1.51 | SASAL_RS22990 or WP_026065592.1 or SASAL_RS14975 | -
CDP-diacylglycerol synthetase (n-C16:1) | CTP + proton + 1,2-dihexadec-9-enoyl-sn-glycerol 3-phosphate → CDP-1,2-dihexadec-9-enoylglycerol + Diphosphate | cytosol | 2.7.7.41 | SASAL_RS06600 or SASAL_RS22985 or WP_000979291.1 or WP_000922422.1 | -
CDP-Diacylglycerol pyrophostatase (n-C16:1) | CDP-1,2-dihexadec-9-enoylglycerol + Water → CMP + 2 proton + 1,2-dihexadec-9-enoyl-sn-glycerol 3-phosphate | cytosol | 3.6.1.26 | SASAL_RS10570 | -
Phosphatidylglycerol synthase (n-C16:1) | CDP-1,2-dihexadec-9-enoylglycerol + Glycerol 3-phosphate → CMP + proton + Phosphatidylglycerophosphate (dihexadec-9-enoyl, n-C16:1) | cytosol | 2.7.8.5 | SASAL_RS21330 or SASAL_RS22980 or WP_001160192.1 | -
phosphatidylglycerol phosphate phosphatase (n-C16:1) | Water + Phosphatidylglycerophosphate (dihexadec-9-enoyl, n-C16:1) → Phosphatidylglycerol (dihexadec-9-enoyl, n-C16:1) + hydrogenphosphate | cytosol | 3.1.3.27 | (SASAL_RS05645 or WP_000154035.1) or (WP_000948653.1 or SASAL_RS22470) | -
Phosphatidylserine syntase (n-C16:1) | CDP-1,2-dihexadec-9-enoylglycerol + L-serine → CMP + proton + phosphatidylserine (dihexadec-9-enoyl, n-C16:1) | cytosol | 2.7.8.8 | SASAL_RS17735 | -
Phosphatidylserine decarboxylase (n-C16:1) | proton + phosphatidylserine (dihexadec-9-enoyl, n-C16:1) → Carbon dioxide + phosphatidylethanolamine (dihexadec-9enoyl, n-C16:1) | cytosol | 4.1.1.65 | SASAL_RS09100 or WP_000934952.1 | -
Lysophospholipase L1 (2-acylglycerophosphotidate, n-C16:1) | 1-hexadec-9-enoyl-sn-glycerol 3-phosphate + Water → Glycerol 3-phosphate + proton + Hexadecenoate (n-C16:1) | cytosol | 3.1.1.5 | SASAL_RS11090 or WP_000487687.1 | -
glycerol-3-phosphate acyltransferase (C18:0) | Glycerol 3-phosphate + Octadecanoyl-ACP (n-C18:0ACP) → 1-octadecanoyl-sn-glycerol 3-phosphate + acyl carrier protein | cytosol | 2.3.1.15 | (SASAL_RS09820 or WP_001272785.1) or ((SASAL_RS28375 or SASAL_RS14800) and SASAL_RS01435) | -
stearoyl-1-acylglycerol-3-phosphate O-acyltransferase | 1-octadecanoyl-sn-glycerol 3-phosphate + Stearoyl-CoA (n-C18:0CoA) → Coenzyme A + 1,2-dioctadecanoyl-sn-glycerol 3-phosphate | cytosol | 2.3.1.51 | SASAL_RS14975 or WP_026065592.1 or SASAL_RS22990 | -
CDP-diacylglycerol synthetase (n-C18:0) | CTP + proton + 1,2-dioctadecanoyl-sn-glycerol 3-phosphate → CDP-1,2-dioctadecanoylglycerol + Diphosphate | cytosol | 2.7.7.41 | WP_000979291.1 or WP_000922422.1 or SASAL_RS06600 or SASAL_RS22985 | -
CDP-Diacylglycerol pyrophostatase (n-C18:0) | CDP-1,2-dioctadecanoylglycerol + Water → CMP + 2 proton + 1,2-dioctadecanoyl-sn-glycerol 3-phosphate | cytosol | 3.6.1.26 | SASAL_RS10570 | -
Phosphatidylglycerol synthase (n-C18:0) | CDP-1,2-dioctadecanoylglycerol + Glycerol 3-phosphate → CMP + proton + Phosphatidylglycerophosphate (dioctadecanoyl, n-C18:0) | cytosol | 2.7.8.5 | WP_001160192.1 or SASAL_RS22980 or SASAL_RS21330 | -
phosphatidylglycerol phosphate phosphatase (n-C18:0) | Water + Phosphatidylglycerophosphate (dioctadecanoyl, n-C18:0) → Phosphatidylglycerol (dioctadecanoyl, n-C18:0) + hydrogenphosphate | cytosol | 3.1.3.27 | (SASAL_RS05645 or WP_000154035.1) or (WP_000948653.1 or SASAL_RS22470) | -
Phosphatidylserine syntase (n-C18:0) | CDP-1,2-dioctadecanoylglycerol + L-serine → CMP + proton + phosphatidylserine (dioctadecanoyl, n-C18:0) | cytosol | 2.7.8.8 | SASAL_RS17735 | -
Phosphatidylserine decarboxylase (n-C18:0) | proton + phosphatidylserine (dioctadecanoyl, n-C18:0) → Carbon dioxide + phosphatidylethanolamine (dioctadecanoyl, n-C18:0) | cytosol | 4.1.1.65 | WP_000934952.1 or SASAL_RS09100 | -
1-octadecanoyl-sn-glycerol 3-phosphate O-acyltransferase (n-C18:0) | 1-octadecanoyl-sn-glycerol 3-phosphate + Octadecanoyl-ACP (n-C18:0ACP) → acyl carrier protein + 1,2-dioctadecanoyl-sn-glycerol 3-phosphate | cytosol | 2.3.1.51 | WP_026065592.1 or SASAL_RS22990 or SASAL_RS14975 | -
Lysophospholipase L1 (2-acylglycerophosphotidate, n-C18:0) | 1-octadecanoyl-sn-glycerol 3-phosphate + Water → Glycerol 3-phosphate + proton + octadecanoate (n-C18:0) | cytosol | 3.1.1.5 | WP_000487687.1 or SASAL_RS11090 | -
glycerol-3-phosphate acyltransferase (C18:1) | Glycerol 3-phosphate + cis-octadec-11-enoyl-[acyl-carrier protein] (n-C18:1) → 1-octadec-11-enoyl-sn-glycerol 3-phosphate + acyl carrier protein | cytosol | 2.3.1.15 | (SASAL_RS09820 or WP_001272785.1) or ((SASAL_RS14800 or SASAL_RS28375) and SASAL_RS01435) | -
1-octadec-7-enoyl-sn-glycerol 3-phosphate O-acyltransferase (n-C18:1) | 1-octadec-11-enoyl-sn-glycerol 3-phosphate + cis-octadec-11-enoyl-[acyl-carrier protein] (n-C18:1) → acyl carrier protein + 1,2-dioctadec-11-enoyl-sn-glycerol 3-phosphate | cytosol | 2.3.1.51 | SASAL_RS22990 or WP_026065592.1 or SASAL_RS14975 | -
CDP-diacylglycerol synthetase (n-C18:1) | CTP + proton + 1,2-dioctadec-11-enoyl-sn-glycerol 3-phosphate → CDP-1,2-dioctadec-11-enoylglycerol + Diphosphate | cytosol | 2.7.7.41 | WP_000979291.1 or WP_000922422.1 or SASAL_RS06600 or SASAL_RS22985 | -
CDP-Diacylglycerol pyrophostatase (n-C18:1) | CDP-1,2-dioctadec-11-enoylglycerol + Water → CMP + 2 proton + 1,2-dioctadec-11-enoyl-sn-glycerol 3-phosphate | cytosol | 3.6.1.26 | SASAL_RS10570 | -
Phosphatidylglycerol synthase (n-C18:1) | CDP-1,2-dioctadec-11-enoylglycerol + Glycerol 3-phosphate → CMP + proton + Phosphatidylglycerophosphate (dioctadec-11-enoyl, n-C18:1) | cytosol | 2.7.8.5 | WP_001160192.1 or SASAL_RS21330 or SASAL_RS22980 | -
phosphatidylglycerol phosphate phosphatase (n-C18:1) | Water + Phosphatidylglycerophosphate (dioctadec-11-enoyl, n-C18:1) → Phosphatidylglycerol (dioctadec-11-enoyl, n-C18:1) + hydrogenphosphate | cytosol | 3.1.3.27 | (SASAL_RS05645 or WP_000154035.1) or (SASAL_RS22470 or WP_000948653.1) | -
Phosphatidylserine syntase (n-C18:1) | CDP-1,2-dioctadec-11-enoylglycerol + L-serine → CMP + proton + phosphatidylserine (dioctadec-11-enoyl, n-C18:1) | cytosol | 2.7.8.8 | SASAL_RS17735 | -
Phosphatidylserine decarboxylase (n-C18:1) | proton + phosphatidylserine (dioctadec-11-enoyl, n-C18:1) → Carbon dioxide + phosphatidylethanolamine (dioctadec-11-enoyl, n-C18:1) | cytosol | 4.1.1.65 | SASAL_RS09100 or WP_000934952.1 | -
Lysophospholipase L1 (2-acylglycerophosphotidate, n-C18:1) | 1-octadec-11-enoyl-sn-glycerol 3-phosphate + Water → Glycerol 3-phosphate + proton + octadecenoate (n-C18:1) | cytosol | 3.1.1.5 | SASAL_RS11090 or WP_000487687.1 | -
anteisopentadecanoyl-glycerol-3-phosphate O-acyltransferase | fa4coa,Anteiso-C15:0 CoA Anteisopentadecanoyl-CoA + Glycerol 3-phosphate + proton → 1-anteisopentadecanoyl-sn-glycerol 3-phosphate (12-methyl-tetradecanoyl, anteiso-C15) + Coenzyme A | cytosol | 2.3.1.15 | (SASAL_RS09820 or WP_001272785.1) or (SASAL_RS01435 and (SASAL_RS14800 or SASAL_RS28375)) | -
anteisopentadecanoyl-1-acylglycerol-3-phosphate O-acyltransferase | 1-anteisopentadecanoyl-sn-glycerol 3-phosphate (12-methyl-tetradecanoyl, anteiso-C15) + fa4coa,Anteiso-C15:0 CoA Anteisopentadecanoyl-CoA → Coenzyme A + proton + 1,2-dianteisopentadecanoyl-sn-glycerol 3-phosphate (12-methyl-tetradecanoyl, anteiso-C15) | cytosol | 2.3.1.51 | SASAL_RS22990 or WP_026065592.1 or SASAL_RS14975 | -
anteisopentadecanoyl-phosphatidate cytidylyltransferase | CTP + proton + 1,2-dianteisopentadecanoyl-sn-glycerol 3-phosphate (12-methyl-tetradecanoyl, anteiso-C15) → CDP-1,2-dianteisopentadecanoylglycerol (12-methyl-tetradecanoyl, anteiso-C15) + Diphosphate | cytosol | 2.7.7.41 | SASAL_RS06600 or SASAL_RS22985 or WP_000979291.1 or WP_000922422.1 | -
anteisopentadecanoyl-CDPdiacylglycerolsn-glycerol-3-phosphate 3-phosphatidyltransferase | CDP-1,2-dianteisopentadecanoylglycerol (12-methyl-tetradecanoyl, anteiso-C15) + Glycerol 3-phosphate → CMP + proton + Phosphatidylglycerophosphate (12-methyl-tetradecanoyl, anteiso-C15) | cytosol | 2.7.8.5 | WP_001160192.1 or SASAL_RS21330 or SASAL_RS22980 | -
anteisopentadecanoyl-Phosphatidylglycerophosphate phosphohydrolase | Water + Phosphatidylglycerophosphate (12-methyl-tetradecanoyl, anteiso-C15) → Phosphatidylglycerol (12-methyl-tetradecanoyl, anteiso-C15) + hydrogenphosphate | cytosol | 3.1.3.27 | (SASAL_RS05645 or WP_000154035.1) or (SASAL_RS22470 or WP_000948653.1) | -
anteisopentadecanoyl-CDPdiacylglycerol-serine O-phosphatidyltransferase | CDP-1,2-dianteisopentadecanoylglycerol (12-methyl-tetradecanoyl, anteiso-C15) + L-serine → CMP + proton + Phosphatidylserine (12-methyl-tetradecanoyl, anteiso-C15) | cytosol | 2.7.8.8 | SASAL_RS17735 | -
anteisopentadecanoyl-phosphatidylserine decarboxylase | proton + Phosphatidylserine (12-methyl-tetradecanoyl, anteiso-C15) → Carbon dioxide + Phosphatidylethanolamine (12-methyl-tetradecanoyl, anteiso-C15) | cytosol | 4.1.1.65 | SASAL_RS09100 or WP_000934952.1 | -
anteisoheptadecanoyl-glycerol-3-phosphate O-acyltransferase | fa12coa,Anteiso-C17:0 CoA Anteisoheptadecanoyl-CoA + Glycerol 3-phosphate → 1-anteisoheptadecanoyl-sn-glycerol 3-phosphate (14-methyl-hexadecanoyl, anteiso-C17) + Coenzyme A | cytosol | 2.3.1.15 | (SASAL_RS09820 or WP_001272785.1) or ((SASAL_RS28375 or SASAL_RS14800) and SASAL_RS01435) | -
anteisoheptadecanoyl-1-acylglycerol-3-phosphate O-acyltransferase | 1-anteisoheptadecanoyl-sn-glycerol 3-phosphate (14-methyl-hexadecanoyl, anteiso-C17) + fa12coa,Anteiso-C17:0 CoA Anteisoheptadecanoyl-CoA → Coenzyme A + 1,2-dianteisoheptadecanoyl-sn-glycerol 3-phosphate (14-methyl-hexadecanoyl, anteiso-C17) | cytosol | 2.3.1.51 | WP_026065592.1 or SASAL_RS22990 or SASAL_RS14975 | -
anteisoheptadecanoyl-phosphatidate cytidylyltransferase | CTP + proton + 1,2-dianteisoheptadecanoyl-sn-glycerol 3-phosphate (14-methyl-hexadecanoyl, anteiso-C17) → CDP-1,2-dianteisoheptadecanoylglycerol (14-methyl-hexadecanoyl, anteiso-C17) + Diphosphate | cytosol | 2.7.7.41 | SASAL_RS06600 or SASAL_RS22985 or WP_000979291.1 or WP_000922422.1 | -
anteisoheptadecanoyl-CDPdiacylglycerolsn-glycerol-3-phosphate 3-phosphatidyltransferase | CDP-1,2-dianteisoheptadecanoylglycerol (14-methyl-hexadecanoyl, anteiso-C17) + Glycerol 3-phosphate → CMP + proton + Phosphatidylglycerophosphate (14-methyl-hexadecanoyl, anteiso-C17) | cytosol | 2.7.8.5 | WP_001160192.1 or SASAL_RS22980 or SASAL_RS21330 | -
anteisoheptadecanoyl-Phosphatidylglycerophosphate phosphohydrolase | Water + Phosphatidylglycerophosphate (14-methyl-hexadecanoyl, anteiso-C17) → Phosphatidylglycerol (14-methyl-hexadecanoyl, anteiso-C17) + hydrogenphosphate | cytosol | 3.1.3.27 | (WP_000154035.1 or SASAL_RS05645) or (SASAL_RS22470 or WP_000948653.1) | -
anteisoheptadecanoyl-CDPdiacylglycerol-serine O-phosphatidyltransferase | CDP-1,2-dianteisoheptadecanoylglycerol (14-methyl-hexadecanoyl, anteiso-C17) + L-serine → CMP + proton + Phosphatidylserine (14-methyl-hexadecanoyl, anteiso-C17) | cytosol | 2.7.8.8 | SASAL_RS17735 | -